One subsystem of SRR9206127.asm1 (Gibbons-Lab/2021_microbiome_course_data), a genome-scale metabolic model of an organism or community that the file does not name: 45 reactions and 28 genes.
The model file names no subsystems; reactions are grouped by the subsystem or pathway that their identifiers have in BiGG, VMH, KEGG or MetaCyc, so a group may be only a fragment of its pathway.

1. 3-hydroxyacyl-[acyl-carrier-protein] dehydratase (n-C8:0), EC 2.3.1.-, 2.3.1.85, 2.3.1.86, 4.2.1.58, 4.2.1.59, 4.2.1.61
   (R)-3-Hydroxyoctanoyl-[acyl-carrier protein] -> H2O + Trans-Oct-2-enoyl-[acyl-carrier protein]  (cytosol)
   Genes: k141_35_10

2. Enoyl-[acyl-carrier-protein] reductase (NADH) (n-C8:0), EC 2.3.1.-
   H+ + NADH + Trans-Oct-2-enoyl-[acyl-carrier protein] -> NAD+ + Octanoyl-ACP (n-C8:0ACP)  (cytosol)
   Genes: k141_30_20

3. Fatty-acyl-ACP hydrolase, EC 3.1.2.21
   H2O + Octanoyl-ACP (n-C8:0ACP) -> Acyl carrier protein + H+ + Octanoate (n-C8:0)  (cytosol)

4. Acyl-[acyl-carrier-protein] synthetase  (n-C14:1), EC 6.2.1.20
   Acyl carrier protein + ATP + Tetradecenoate (n-C14:1) -> AMP + Diphosphate + Cis-tetradec-7-enoyl-[acyl-carrier protein] (n-C14:1)  (cytosol)
   Genes: k141_15_9 or k141_4_32

5. Acyl-[acyl-carrier-protein] synthetase  (n-C16:1)
   Acyl carrier protein + ATP + Hexadecenoate (n-C16:1) -> AMP + Cis-hexadec-9-enoyl-[acyl-carrier protein] (n-C16:1) + Diphosphate  (cytosol)
   Genes: k141_15_9 or k141_4_32

6. Acyl-[acyl-carrier-protein] synthetase  (n-C12:0), EC 6.2.1.
   Acyl carrier protein + ATP + Dodecanoate (n-C12:0) -> AMP + Dodecanoyl-ACP (n-C12:0ACP) + Diphosphate  (cytosol)
   Genes: k141_15_9 or k141_4_32

7. Acyl-[acyl-carrier-protein] synthetase  (n-C8:0), EC 6.2.1.
   Acyl carrier protein + ATP + Octanoate (n-C8:0) -> AMP + Octanoyl-ACP (n-C8:0ACP) + Diphosphate  (cytosol)
   Genes: k141_15_9 or k141_4_32

8. D-alanine-D-alanine ligase (reversible), EC 6.3.2.4
   2 D-Alanine + ATP <-> ADP + D-Alanyl-D-alanine + H+ + Phosphate  (cytosol)
   Genes: k141_38_164 or k141_64_154

9. UDP-N-acetylmuramoyl-L-alanyl-D-glutamyl-meso-2,6-diaminopimeloyl-D-alanyl-D-alanine synthetase, EC 6.3.2.10
   D-Alanyl-D-alanine + ATP + UDP-N-acetylmuramoyl-L-alanyl-D-gamma-glutamyl-meso-2,6-diaminopimelate -> ADP + H+ + Phosphate + UDP-N-acetylmuramoyl-L-alanyl-D-glutamyl-meso-2,6-diaminopimeloyl-D-alanyl-D-alanine  (cytosol)
   Genes: k141_21_16

10. Phospho-N-acetylmuramoyl-pentapeptide-transferase (meso-2,6-diaminopimelate), EC 2.7.8.13
   Undecaprenyl phosphate + UDP-N-acetylmuramoyl-L-alanyl-D-glutamyl-meso-2,6-diaminopimeloyl-D-alanyl-D-alanine -> Undecaprenyl-diphospho-N-acetylmuramoyl-L-alanyl-D-glutamyl-meso-2,6-diaminopimeloyl-D-alanyl-D-alanine + UMP  (cytosol)
   Genes: k141_42_60

11. UDP-N-acetylglucosamine-N-acetylmuramyl-(pentapeptide)pyrophosphoryl-undecaprenol N-acetylglucosamine transferase, EC 2.4.1.227
   UDP-N-acetyl-D-glucosamine + Undecaprenyl-diphospho-N-acetylmuramoyl-L-alanyl-D-glutamyl-meso-2,6-diaminopimeloyl-D-alanyl-D-alanine -> H+ + Undecaprenyl-diphospho-N-acetylmuramoyl-(N-acetylglucosamine)-L-ala-D-glu-meso-2,6-diaminopimeloyl-D-ala-D-ala + UDP  (cytosol)
   Genes: k141_64_214

12. Fatty-acid-CoA ligase (decanoate transport via vectoral Co-A coupling)
   ATP [cytosol] + CoA [cytosol] + Decanoate (n-C10:0) [periplasm] + H+ [periplasm] -> AMP [cytosol] + Decanoyl-CoA (n-C10:0CoA) [cytosol] + H+ [cytosol] + Diphosphate [cytosol]
   Genes: k141_1_140 or k141_38_73 or k141_4_32 or k141_5_28

13. Fatty-acid-CoA thioesterase (decanoate), EC 3.1.2.2
   Decanoyl-CoA (n-C10:0CoA) + H2O -> CoA + Decanoate (n-C10:0) + H+  (cytosol)

14. Fatty-acid-CoA ligase (dodecanoate transport via vectoral Co-A coupling)
   ATP [cytosol] + CoA [cytosol] + Dodecanoate (n-C12:0) [periplasm] + H+ [periplasm] -> AMP [cytosol] + Dodecanoyl-CoA (n-C12:0CoA) [cytosol] + H+ [cytosol] + Diphosphate [cytosol]
   Genes: k141_1_140 or k141_38_73 or k141_4_32 or k141_5_28

15. Fatty-acid-CoA thioesterase (dodecanoate), EC 3.1.2.2
   Dodecanoyl-CoA (n-C12:0CoA) + H2O -> CoA + Dodecanoate (n-C12:0) + H+  (cytosol)

16. Fatty-acid-CoA ligase (tetradecanoate transport via vectoral Co-A coupling)
   ATP [cytosol] + CoA [cytosol] + H+ [periplasm] + Tetradecanoate (n-C14:0) [periplasm] -> AMP [cytosol] + H+ [cytosol] + Diphosphate [cytosol] + Tetradecanoyl-CoA (n-C14:0CoA) [cytosol]
   Genes: k141_1_140 or k141_38_73 or k141_4_32 or k141_5_28

17. Fatty-acid-CoA thioesterase (tetradecanoate), EC 3.1.2.2
   H2O + Tetradecanoyl-CoA (n-C14:0CoA) -> CoA + H+ + Tetradecanoate (n-C14:0)  (cytosol)

18. Fatty-acid-CoA ligase (tetradecenoate transport via vectoral Co-A coupling)
   ATP [cytosol] + CoA [cytosol] + H+ [periplasm] + Tetradecenoate (n-C14:1) [periplasm] -> AMP [cytosol] + H+ [cytosol] + Diphosphate [cytosol] + Tetradecenoyl-CoA (n-C14:1CoA) [cytosol]
   Genes: k141_1_140 or k141_38_73 or k141_4_32 or k141_5_28

19. Fatty-acid-CoA thioesterase (tetradecenoate)
   H2O + Tetradecenoyl-CoA (n-C14:1CoA) -> CoA + H+ + Tetradecenoate (n-C14:1)  (cytosol)

20. Fatty-acid-CoA ligase (hexadecanoate transport via vectoral Co-A coupling)
   ATP [cytosol] + CoA [cytosol] + H+ [periplasm] + Hexadecanoate (n-C16:0) [periplasm] -> AMP [cytosol] + H+ [cytosol] + Palmitoyl-CoA (n-C16:0CoA) [cytosol] + Diphosphate [cytosol]
   Genes: k141_1_140 or k141_38_73 or k141_4_32 or k141_5_28

21. Fatty-acid-CoA thioesterase (hexadecanoate), EC 3.1.2.2, 3.1.2.22
   H2O + Palmitoyl-CoA (n-C16:0CoA) -> CoA + H+ + Hexadecanoate (n-C16:0)  (cytosol)

22. Fatty-acid-CoA ligase (hexadecenoate transport via vectoral Co-A coupling)
   ATP [cytosol] + CoA [cytosol] + H+ [periplasm] + Hexadecenoate (n-C16:1) [periplasm] -> AMP [cytosol] + H+ [cytosol] + Hexadecenoyl-CoA (n-C16:1CoA) [cytosol] + Diphosphate [cytosol]
   Genes: k141_1_140 or k141_38_73 or k141_4_32 or k141_5_28

23. Fatty-acid-CoA thioesterase (hexadecenoate)
   H2O + Hexadecenoyl-CoA (n-C16:1CoA) -> CoA + H+ + Hexadecenoate (n-C16:1)  (cytosol)

24. Fatty-acid-CoA ligase (octadecanoate transport via vectoral Co-A coupling)
   ATP [cytosol] + CoA [cytosol] + H+ [periplasm] + Octadecanoate (n-C18:0) [periplasm] -> AMP [cytosol] + H+ [cytosol] + Diphosphate [cytosol] + Stearoyl-CoA (n-C18:0CoA) [cytosol]
   Genes: k141_1_140 or k141_38_73 or k141_4_32 or k141_5_28

25. Fatty-acid-CoA thioesterase (octadecanoate), EC 3.1.2.2
   H2O + Stearoyl-CoA (n-C18:0CoA) -> CoA + H+ + Octadecanoate (n-C18:0)  (cytosol)

26. Fatty-acid-CoA ligase (octadecenoate transport via vectoral Co-A coupling)
   ATP [cytosol] + CoA [cytosol] + H+ [periplasm] + Octadecenoate (n-C18:1) [periplasm] -> AMP [cytosol] + H+ [cytosol] + Octadecenoyl-CoA (n-C18:1CoA) [cytosol] + Diphosphate [cytosol]
   Genes: k141_1_140 or k141_38_73 or k141_4_32 or k141_5_28

27. Fatty-acid-CoA thioesterase (octadecenoate)
   H2O + Octadecenoyl-CoA (n-C18:1CoA) -> CoA + H+ + Octadecenoate (n-C18:1)  (cytosol)

28. Fatty-acid-CoA ligase (hexanoate transport via vectoral Co-A coupling)
   ATP [cytosol] + CoA [cytosol] + H+ [periplasm] + Hexanoate (n-C6:0) [periplasm] -> AMP [cytosol] + H+ [cytosol] + Hexanoyl-CoA (n-C6:0CoA) [cytosol] + Diphosphate [cytosol]
   Genes: k141_1_140 or k141_38_73 or k141_4_32 or k141_5_28

29. Fatty-acid-CoA thioesterase (hexanoate)
   H2O + Hexanoyl-CoA (n-C6:0CoA) -> CoA + H+ + Hexanoate (n-C6:0)  (cytosol)

30. Fatty-acid-CoA ligase (octanoate transport via vectoral Co-A coupling)
   ATP [cytosol] + CoA [cytosol] + H+ [periplasm] + Octanoate (n-C8:0) [periplasm] -> AMP [cytosol] + H+ [cytosol] + Octanoyl-CoA (n-C8:0CoA) [cytosol] + Diphosphate [cytosol]
   Genes: k141_1_140 or k141_38_73 or k141_4_32 or k141_5_28

31. Glucosamine-1-phosphate N-acetyltransferase, EC 2.3.1.157, 2.3.1.4
   Acetyl-CoA + D-Glucosamine 1-phosphate -> N-Acetyl-D-glucosamine 1-phosphate + CoA + H+  (cytosol)
   Genes: k141_59_7

32. UDP-N-acetylglucosamine diphosphorylase, EC 2.7.7.23
   N-Acetyl-D-glucosamine 1-phosphate + H+ + UTP -> Diphosphate + UDP-N-acetyl-D-glucosamine  (cytosol)
   Genes: k141_59_7

33. UDP-N-acetylglucosamine 1-carboxyvinyltransferase, EC 2.5.1.7
   Phosphoenolpyruvate + UDP-N-acetyl-D-glucosamine -> Phosphate + UDP-N-acetyl-3-O-(1-carboxyvinyl)-D-glucosamine  (cytosol)
   Genes: k141_63_99

34. UDP-N-acetylenolpyruvoylglucosamine reductase, EC 1.3.1.98
   H+ + NADPH + UDP-N-acetyl-3-O-(1-carboxyvinyl)-D-glucosamine -> NADP+ + UDP-N-acetylmuramate  (cytosol)
   Genes: k141_56_128

35. UDP-N-acetylmuramoyl-L-alanine synthetase, EC 6.3.2.8
   L-Alanine + ATP + UDP-N-acetylmuramate -> ADP + H+ + Phosphate + UDP-N-acetylmuramoyl-L-alanine  (cytosol)
   Genes: k141_64_213

36. UDP-N-acetylmuramoyl-L-alanyl-D-glutamate synthetase, EC 6.3.2.9
   ATP + D-Glutamate + UDP-N-acetylmuramoyl-L-alanine -> ADP + H+ + Phosphate + UDP-N-acetylmuramoyl-L-alanyl-D-glutamate  (cytosol)
   Genes: k141_42_61

37. UDP-N-acetylmuramoyl-L-alanyl-D-glutamyl-meso-2,6-diaminopimelate synthetase, EC 6.3.2.13
   Meso-2,6-Diaminoheptanedioate + ATP + UDP-N-acetylmuramoyl-L-alanyl-D-glutamate -> ADP + H+ + Phosphate + UDP-N-acetylmuramoyl-L-alanyl-D-gamma-glutamyl-meso-2,6-diaminopimelate  (cytosol)
   Genes: k141_42_59

38. UTP-glucose-1-phosphate uridylyltransferase (irreversible), EC 2.7.7.64, 2.7.7.9
   D-Glucose 1-phosphate + H+ + UTP -> Diphosphate + UDPglucose  (cytosol)
   Genes: k141_0_1

39. Glutamine-fructose-6-phosphate transaminase, EC 2.6.1.16
   D-Fructose 6-phosphate + L-Glutamine -> D-Glucosamine 6-phosphate + L-Glutamate  (cytosol)
   Genes: k141_38_18

40. Phosphoglucosamine mutase, EC 5.4.2.10
   D-Glucosamine 1-phosphate <-> D-Glucosamine 6-phosphate  (cytosol)
   Genes: k141_38_188 or k141_38_22

41. Glutamate racemase, EC 5.1.1.3
   D-Glutamate <-> L-Glutamate  (cytosol)
   Genes: k141_59_173

42. Mannose-1-phosphate guanylyltransferase (GDP), EC 2.7.7.22
   GDP + H+ + D-Mannose 1-phosphate -> GDP-D-mannose + Phosphate  (cytosol)
   Genes: k141_0_1 or k141_21_14

43. Myo-inositol 1-phosphatase, EC 3.1.3.25
   H2O + 1D-myo-Inositol 1-phosphate -> Myo-Inositol + Phosphate  (cytosol)
   Genes: k141_38_19 or k141_7_34

44. Undecaprenyl-diphosphatase
   H2O + Undecaprenyl diphosphate -> H+ + Phosphate + Undecaprenyl phosphate  (cytosol)
   Genes: k141_64_199 or k141_64_94

45. Undecaprenyl-diphosphatase (periplasm)
   H2O + Undecaprenyl diphosphate -> H+ + Phosphate + Undecaprenyl phosphate  (extracellular space)
   Genes: k141_64_199

Subsystem: Cell Envelope Biosynthesis